Starch and sucrose metabolism in an organism or community that the file does not name
Subsystem of SRR9222363.asm1 (Gibbons-Lab/2021_microbiome_course_data), a genome-scale metabolic model of an organism or community that the file does not name. It holds 4 reactions and 6 genes.
The model file names no subsystems; reactions are grouped by the subsystem or pathway that their identifiers have in BiGG, VMH, KEGG or MetaCyc, so a group may be only a fragment of its pathway.

1. Beta-glucosidase, EC 3.2.1.21, 3.2.1.74
   Cellobiose + H2O ⇌ 2 D-Glucose  (cytosol)
   Genes: k141_138_122

2. Beta-glucoside kinase
   ATP + Cellobiose + H2O → ADP + D-Glucose 6-phosphate + D-Glucose + H+  (cytosol)
   Genes: k141_86_32

3. Alpha glucosidase, EC 3.2.1.20
   H2O + Maltose → 2 D-Glucose  (cytosol)
   Genes: k141_81_7 or k141_86_76 or k141_8_75

4. PGMT_2
   Beta D Glucose 1 phosphate → D-Glucose 6-phosphate  (cytosol)
   Genes: k141_81_52